One subsystem of 2020965.0 (lanl/friendlyNets), a genome-scale metabolic model of Bifidobacterium imperatoris: 12 reactions and 10 genes.
The model file names no subsystems; reactions are grouped by the subsystem or pathway that their identifiers have in BiGG, VMH, KEGG or MetaCyc, so a group may be only a fragment of its pathway.

- N-Succinyl-L-2,6-diaminopimelate + 2-Oxoglutarate <=> N-Succinyl-L-2-amino-6-oxopimelate + L-Glutamate in the cytosol. N-Succinyl-L-2,6-diaminoheptanedioate:2-oxoglutarate amino-transferase (EC 2.6.1.17), encoded by QSY56772.1.
- H2O + N-Succinyl-L-2,6-diaminopimelate <=> Succinate + LL-2,6-Diaminopimelate in the cytosol. N-Succinyl-LL-2,6-diaminoheptanedioate amidohydrolase (EC 3.5.1.18), encoded by QSY57110.1 or QSY58200.1.
- LL-2,6-Diaminopimelate <=> meso-2,6-Diaminopimelate in the cytosol. LL-2,6-Diaminoheptanedioate 2-epimerase (EC 5.1.1.7), encoded by QSY57862.1.
- H+ + meso-2,6-Diaminopimelate => CO2 + L-Lysine in the cytosol. meso-2,6-diaminoheptanedioate carboxy-lyase (L-lysine-forming) (EC 4.1.1.20), encoded by QSY58213.1.
- ATP + meso-2,6-Diaminopimelate + UDP-N-acetylmuramoyl-L-alanyl-D-glutamate => ADP + Phosphate + H+ + UDP-N-acetylmuramoyl-L-alanyl-D-gamma-glutamyl-meso-2-6-diaminopimelate in the cytosol. UDP-N-acetylmuramoyl-L-alanyl-D-glutamate:(L)-meso-2,6-diaminoheptanedioate gamma-ligase (ADP-forming) (EC 6.3.2.13), no gene assigned.
- UDP-N-acetylmuramoyl-L-alanyl-D-gamma-glutamyl-meso-2-6-diaminopimelate + ATP + Ala-Ala => ADP + Phosphate + H+ + UDP-N-acetylmuramoyl-L-alanyl-D-glutamyl-6-carboxy-L-lysyl-D-alanyl- D-alanine in the cytosol. UDP-N-acetylmuramoyl-L-alanyl-D-glutamyl-meso-2,6-diaminoheptanedioate:D-alanyl-D-alanine ligase(ADP-forming) (EC 6.3.2.10, 6.3.2.15), encoded by QSY57687.1.
- Pyruvate + L-Aspartate4-semialdehyde <=> (2S,4S)-4-Hydroxy-2,3,4,5-tetrahydrodipicolinate + H2O + H+ in the cytosol. L-aspartate-4-semialdehyde hydro-lyase [adding pyruvate and cyclizing; (2S,4S)-4-hydroxy-2,3,4,5-tetrahydrodipicolinate-forming] (EC 4.3.3.7), encoded by QSY58025.1 or QSY58464.1.
- H2O + NADP + tetrahydrodipicolinate <=> NADPH + H+ + (2S,4S)-4-Hydroxy-2,3,4,5-tetrahydrodipicolinate in the cytosol. 2,3,4,5-tetrahydrodipicolinate:NADP+ 4-oxidoreductase, encoded by QSY58026.1.
- H2O + NAD + tetrahydrodipicolinate <=> NADH + H+ + (2S,4S)-4-Hydroxy-2,3,4,5-tetrahydrodipicolinate in the cytosol. 2,3,4,5-tetrahydrodipicolinate:NAD+ 4-oxidoreductase (EC 1.17.1.8), encoded by QSY58026.1.
- L-2-Amino-6-oxopimelate => H2O + H+ + tetrahydrodipicolinate in the cytosol. rxn03012 (EC 3.5.99.-), no gene assigned.
- tetrahydrodipicolinate + H2O + Succinyl-CoA => CoA + N-Succinyl-L-2-amino-6-oxopimelate in the cytosol. Succinyl-CoA:2,3,4,5-tetrahydropyridine-2,6-dicarboxylate N-succinyltransferase (EC 2.3.1.117), encoded by QSY56983.1.
- NADP + tetrahydrodipicolinate <=> NADPH + H+ + Dihydrodipicolinate in the cytosol. 2,3,4,5-Tetrahydrodipicolinate:NADP+ oxidoreductase (EC 1.3.1.26), encoded by QSY58026.1.

Subsystem: Lysine biosynthesis